SRR9222150.asm1 (Gibbons-Lab/2021_microbiome_course_data): Butanoate metabolism
Organism: an organism or community that the file does not name
18 reactions and 16 genes.
The model file names no subsystems; reactions are grouped by the subsystem or pathway that their identifiers have in BiGG, VMH, KEGG or MetaCyc, so a group may be only a fragment of its pathway.

reaction | equation | compartment | EC | gene rule | PMID
Alcohol dehydrogenase (butanol) NADP depnedent | Butanol + NADP+ => Butanal + H+ + NADPH | cytosol | 1.1.1.-, 1.1.1.1, 1.1.1.188, 1.1.1.2, 1.1.1.21 | k141_136_45 | -
Butanol synthase | Butanal + H+ + NADH <=> 1-Butanol + NAD+ | cytosol | 1.1.1.- | k141_115_44 or k141_129_18 or k141_136_45 or k141_249_49 | -
Butanol synthase (NADPH) | Butanal + H+ + NADPH => 1-Butanol + NADP+ | cytosol | 1.1.1.-, 1.1.1.1, 1.1.1.188, 1.1.1.2, 1.1.1.21 | k141_136_45 | -
3-HYDROXYBUTYRATE-DEHYDROGENASE-RXN | (R)-3-Hydroxybutanoate + NAD+ <=> Acetoacetate + H+ + NADH | cytosol | 1.1.1.30 | k141_249_48 | -
R R  butanediol dehydrogenase | R R 2 3 Butanediol + NAD+ <=> R Acetoin + H+ + NADH | cytosol | 1.1.1.4 | k141_146_251 or k141_204_81 | -
Acetoin dehydrogenase | R Acetoin + NAD+ => Diacetyl + H+ + NADH | cytosol | 1.1.1.303 | k141_146_246 or k141_204_81 or k141_249_48 | -
ACTD_1 | Diacetyl + NADH + H+ => R Acetoin + NAD+ | cytosol | - | k141_246_112 | -
Acetoin dehydrogenase | R Acetoin + NADP+ => Diacetyl + H+ + NADPH | cytosol | - | k141_204_81 or k141_249_48 | -
SAOR | Diacetyl + NADH + H+ => S-acetoin + NAD+ | cytosol | - | k141_246_112 | -
AAAN | Acetaldehyde + Acetyl-CoA + H+ + NADH <=> S-acetoin + CoA + NAD+ | cytosol | - | k141_136_35 and k141_136_38 | -
Butyrate kinase | ATP + Butyrate (n-C4:0) <=> ADP + Butanoyl phosphate | cytosol | 2.7.2.7 | - | -
Phosphate butyryltransferase | Butanoyl-CoA + Phosphate <=> Butanoyl phosphate + CoA | cytosol | 2.3.1.19 | k141_36_37 | -
HCO3 equilibration reaction | CO2 + H2O <=> H+ + Bicarbonate | cytosol | 4.2.1.1 | k141_129_20 or k141_207_13 (can also be spontaneous) | -
HMGL_2 | Hydroxymethylglutaryl CoA => Acetoacetate + Acetyl-CoA | cytosol | - | k141_251_19 | -
T2ECR | Crotonoyl-CoA + H+ + NADPH => Butanoyl-CoA + NADP+ | cytosol | - | k141_250_33 | -
BNOCA | Butanoyl-CoA + H+ + NADPH => Butanal + CoA + NADP+ | cytosol | - | k141_136_45 | -
Butyryl-coA reductase (NADH) | Butanoyl-CoA + H+ + NADH => Butanal + CoA + NAD+ | cytosol | 1.2.1.10, 1.2.1.57, 1.2.1.87 | k141_136_45 | -
VACOAI_2 | 4 H+ + Vinylacetyl-CoA <=> Crotonyl-CoA | cytosol | - | - | -